One subsystem of 2702.507 (emmamglass/bacterialvaginosis_interactions), a genome-scale metabolic model of Gardnerella vaginalis: 17 reactions and 23 genes.
The model file names no subsystems; reactions are grouped by the subsystem or pathway that their identifiers have in BiGG, VMH, KEGG or MetaCyc, so a group may be only a fragment of its pathway.
The model names genes by KEGG entries, such as gvg:HMPREF0421_20767. These are probably homologs, not this organism's own genes.

1. 3-PGK, EC 2.7.2.3
   3-Phosphoglycerate + ATP ⇌ 1,3-Bisphospho-D-glycerate + ADP  (cytosol)
   Genes: gvg:HMPREF0421_20767 or dsd:GD606_04755

2. 3-phosphoglyceraldehyde dehydrogenase, EC 1.2.1.12, 1.2.1.59
   NAD + Phosphate + Glyceraldehyde3-phosphate ⇌ NADH + H+ + 1,3-Bisphospho-D-glycerate  (cytosol)
   Genes: gvg:HMPREF0421_21168

3. 2-Phospho-D-glycerate 2,3-phosphomutase, EC 5.4.2.1, 5.4.2.11, 5.4.2.12
   3-Phosphoglycerate ⇌ 2-Phospho-D-glycerate  (cytosol)
   Genes: bths:CNY62_11350 or bcho:BcFMB_06125 or gvg:HMPREF0421_20538 or agf:ET445_09960 or mib:UY43_C0001G0586

4. 14-3-2-protein, EC 4.2.1.11
   2-Phospho-D-glycerate ⇌ H2O + Phosphoenolpyruvate  (cytosol)
   Genes: gva:HMPREF0424_0662

5. ATP:pyruvate 2-O-phosphotransferase, EC 2.7.1.40
   ADP + Phosphoenolpyruvate + H+ ⇌ ATP + Pyruvate  (cytosol)
   Genes: gvg:HMPREF0421_20976

6. pyruvate dehydrogenase E1 component alpha subunit, EC 1.2.4.1, 2.2.1.6, 4.1.1.1
   Pyruvate + TPP + H+ → CO2 + 2-Hydroxyethyl-ThPP  (cytosol)
   Genes: gvg:HMPREF0421_20896

7. (S)-Lactate:NAD+ oxidoreductase, EC 1.1.1.27
   L-Lactate + NAD ⇌ NADH + Pyruvate + H+  (cytosol)
   Genes: gvg:HMPREF0421_20527 or gva:HMPREF0424_0663

8. Phosphoglucomutase, EC 5.4.2.2, 5.4.2.5
   Glucose-1-phosphate ⇌ D-glucose-6-phosphate  (cytosol)
   Genes: stur:STURON_00823 or gvh:HMPREF9231_1168

9. Glucose-6-Phosphate Isomerase, EC 5.1.3.15, 5.3.1.9
   D-glucose-6-phosphate ⇌ beta-D-Glucose 6-phosphate  (cytosol)
   Genes: gva:HMPREF0424_0343

10. Glucose-6-Phosphate Isomerase, EC 5.3.1.9
   beta-D-Glucose 6-phosphate ⇌ D-fructose-6-phosphate  (cytosol)
   Genes: gva:HMPREF0424_0343

11. Glucokinase, EC 2.7.1.1, 2.7.1.2
   ATP + beta-D-Glucose ⇌ ADP + H+ + beta-D-Glucose 6-phosphate  (cytosol)
   Genes: gvg:HMPREF0421_20897 or pmo:Pmob_0855 or gvg:HMPREF0421_20174

12. ALCOHOL-DEHYDROG-RXN, EC 1.1.1.1, 1.1.1.71
   Ethanol + NAD ⇌ Acetaldehyde + NADH + H+  (cytosol)
   Genes: gvg:HMPREF0421_20841

13. Alpha-D-Glucose-1-Phosphate Phosphohydrolase, EC 3.1.3.10
   H2O + Glucose-1-phosphate → Phosphate + ALPHA-D-GLUCOSE  (cytosol)
   Genes: gvh:HMPREF9231_1023

14. ATP:alpha-D-glucose 6-phosphotransferase, EC 2.7.1.1, 2.7.1.2
   ATP + ALPHA-D-GLUCOSE ⇌ ADP + H+ + 6-O-phosphonato-alpha-D-glucopyranose  (cytosol)
   Genes: gvg:HMPREF0421_20897 or pmo:Pmob_0855 or gvg:HMPREF0421_20174

15. RXN-6182, EC 5.3.1.9
   6-O-phosphonato-alpha-D-glucopyranose ⇌ 6-O-phosphonato-beta-D-fructofuranose  (cytosol)
   Genes: gva:HMPREF0424_0343

16. 1,6-Diphosphofructose aldolase, EC 4.1.2.13
   1,6-di-O-phosphonato-beta-D-fructofuranose ⇌ Glycerone-phosphate + Glyceraldehyde3-phosphate  (cytosol)
   Genes: gvg:HMPREF0421_20056

17. Triosephosphate Isomerase, EC 5.3.1.1
   Glyceraldehyde3-phosphate ⇌ Glycerone-phosphate  (cytosol)
   Genes: gvg:HMPREF0421_20768

Genes: gvg:HMPREF0421_20767, dsd:GD606_04755, bths:CNY62_11350, bcho:BcFMB_06125, gvg:HMPREF0421_20538, agf:ET445_09960, mib:UY43_C0001G0586, gva:HMPREF0424_0662, gvg:HMPREF0421_20896, gvg:HMPREF0421_20527, gva:HMPREF0424_0663, stur:STURON_00823, gvh:HMPREF9231_1168, gvg:HMPREF0421_20841, gvg:HMPREF0421_20768, gvg:HMPREF0421_20976, gva:HMPREF0424_0343, gvg:HMPREF0421_20897, pmo:Pmob_0855, gvg:HMPREF0421_20174, gvg:HMPREF0421_21168, gvh:HMPREF9231_1023, gvg:HMPREF0421_20056

Subsystem: Glycolysis / Gluconeogenesis